Methane metabolism - Sphingobium sp. YG1
KEGG pathway spyg00680
Organism: Sphingobium sp. YG1 (Prokaryotes > Bacteria > Alphaproteobacteria > Sphingobium)
Derived from the reference map by orthology, which does not show that the pathway is active here.
Class: Metabolism > Energy metabolism

[Serine biosynthesis, glycerate-3P => serine (module M00020, complete in this genome)]
1. 3-Phospho-D-glycerate => 3-Phosphonooxypyruvate. 3-Phospho-D-glycerate + NAD+ <=> 3-Phosphonooxypyruvate + NADH + H+ (R01513, EC 1.1.1.95). Catalysed by D-3-phosphoglycerate dehydrogenase / 2-oxoglutarate reductase: YGS_C1P2993.
2. 3-Phosphonooxypyruvate => O-Phospho-L-serine. O-Phospho-L-serine + 2-Oxoglutarate <=> 3-Phosphonooxypyruvate + L-Glutamate (R04173, EC 2.6.1.52). Catalysed by phosphoserine aminotransferase: YGS_C1P2992.
3. O-Phospho-L-serine => L-Serine. O-Phospho-L-serine + H2O <=> L-Serine + Orthophosphate (R00582, EC 3.1.3.3). Catalysed by phosphoserine phosphatase: YGS_C1P0604.

[Further reactions]
  Glycine => L-Serine. 5,10-Methylenetetrahydrofolate + Glycine + H2O <=> Tetrahydrofolate + L-Serine (R00945, EC 2.1.2.1). Catalysed by glycine hydroxymethyltransferase: YGS_C1P0640.
  2-Phospho-D-glycerate <=> Phosphoenolpyruvate. 2-Phospho-D-glycerate <=> Phosphoenolpyruvate + H2O (R00658, EC 4.2.1.11). Catalysed by enolase 1/2/3: YGS_C1P0584.
  Phosphoenolpyruvate => Oxaloacetate. Orthophosphate + Oxaloacetate <=> H2O + Phosphoenolpyruvate + CO2 (R00345, EC 4.1.1.31). Catalysed by phosphoenolpyruvate carboxylase: YGS_C1P2788.
  Oxaloacetate => (S)-Malate. (S)-Malate + NAD+ <=> Oxaloacetate + NADH + H+ (R00342, EC 1.1.1.37). Catalysed by malate dehydrogenase: YGS_C1P0316.
  Acetate <=> Acetyl phosphate. ATP + Acetate <=> ADP + Acetyl phosphate (R00315, EC 2.7.2.1). Catalysed by acetate kinase: YGS_C2P0753.
  Acetyl phosphate <=> Acetyl-CoA. Acetyl-CoA + Orthophosphate <=> CoA + Acetyl phosphate (R00230, EC 2.3.1.8). Catalysed by phosphate acetyltransferase: YGS_C2P0754.
  Acetate <=> Acetyl-CoA. ATP + Acetate + CoA <=> AMP + Diphosphate + Acetyl-CoA (R00235, EC 6.2.1.1). Catalysed by acetyl-CoA synthetase: YGS_C1P2242, YGS_C2P0005.
  (2R)-3-Sulfolactate => 3-Sulfopyruvate. (2R)-3-Sulfolactate + NAD+ <=> 3-Sulfopyruvate + NADH + H+ (R07136, EC 1.1.1.37). Catalysed by malate dehydrogenase: YGS_C1P0316.
  Glycerone phosphate <=> D-Fructose 1,6-bisphosphate. D-Fructose 1,6-bisphosphate <=> Glycerone phosphate + D-Glyceraldehyde 3-phosphate (R01068, EC 4.1.2.13). Catalysed by fructose-bisphosphate aldolase, class I: YGS_C1P1239.
  D-Fructose 1,6-bisphosphate => D-Fructose 6-phosphate. D-Fructose 1,6-bisphosphate + H2O <=> D-Fructose 6-phosphate + Orthophosphate (R00762, EC 3.1.3.11). Catalysed by fructose-1,6-bisphosphatase I: YGS_C1P3215; fructose-1,6-bisphosphatase II / sedoheptulose-1,7-bisphosphatase: YGS_C1P2892.
  L-Serine => 5,10-Methylenetetrahydromethanopterin. L-Serine + 5,6,7,8-Tetrahydromethanopterin <=> 5,10-Methylenetetrahydromethanopterin + Glycine + H2O (R09099, EC 2.1.2.1). Catalysed by glycine hydroxymethyltransferase: YGS_C1P0640.
  2-Phospho-D-glycerate <=> 3-Phospho-D-glycerate (R01518, EC 5.4.2.11). Catalysed by 2,3-bisphosphoglycerate-dependent phosphoglycerate mutase: YGS_C1P1463.
  Formate => CO2. Formate + NAD+ <=> H+ + CO2 + NADH (R00519, EC 1.17.1.9). Catalysed by formate dehydrogenase major subunit: YGS_C1P1957; formate dehydrogenase subunit delta: YGS_C1P1955.
  Formaldehyde => Formate. Formaldehyde + NAD+ + H2O <=> Formate + NADH + H+ (R00604, EC 1.2.1.46). Catalysed by glutathione-independent formaldehyde dehydrogenase: YGS_C2P0556.
  S-(Hydroxymethyl)glutathione => S-Formylglutathione. S-(Hydroxymethyl)glutathione + NAD+ <=> S-Formylglutathione + NADH + H+ (R06983, EC 1.1.1.284). Catalysed by S-(hydroxymethyl)glutathione dehydrogenase / alcohol dehydrogenase: YGS_C2P0573, YGS_C2P1004.
  S-Formylglutathione => Formate. S-Formylglutathione + H2O <=> Formate + Glutathione (R00527, EC 3.1.2.12). Catalysed by S-formylglutathione hydrolase: YGS_C2P1003.

[Modules complete in this genome]
  Serine biosynthesis, glycerate-3P => serine (M00020)
